W289_S348.asm1 (Gibbons-Lab/2023_cdiff_venturelli): Metabolite Repair
Organism: an organism or community that the file does not name
6 reactions and 1 gene.
The model file names no subsystems; reactions are grouped by the subsystem or pathway that their identifiers have in BiGG, VMH, KEGG or MetaCyc, so a group may be only a fragment of its pathway.

reaction | equation | compartment | EC | gene rule | PMID
NADHHR: NADH hydratase | H2O + NADH => (R)-NADHX | cytosol | - | none (spontaneous) | -
NADHXE: NADHX epimerase | Adenosine 5'-(3-{5-[(2S)-5-carbamoyl-2-hydroxy-3,4-dihydropyridin-1-yl]-5-deoxy-?-D-ribofuranosyl} dihydrogen diphosphate) <=> (R)-NADHX | cytosol | - | W289_S348_k141_69_80 | -
NADHXD: NADHX dehydratase | ADP + Adenosine 5'-(3-{5-[(2S)-5-carbamoyl-2-hydroxy-3,4-dihydropyridin-1-yl]-5-deoxy-?-D-ribofuranosyl} dihydrogen diphosphate) => AMP + H+ + NADH + Phosphate | cytosol | - | W289_S348_k141_69_80 | -
NADPHHR: NADPH hydratase | H2O + NADPH => (R)-NADPHX | cytosol | - | none (spontaneous) | -
NADPHXE: NADPHX epimerase | (R)-NADPHX <=> (S)-NADPHX | cytosol | - | W289_S348_k141_69_80 | -
NADPHXD: NADPHX dehydratase | ADP + (S)-NADPHX => AMP + H+ + NADPH + Phosphate | cytosol | - | W289_S348_k141_69_80 | -